Amino Acid Metabolism in an organism or community that the file does not name
Subsystem of iJB785_no_zero_flux (pnnl-predictive-phenomics/syn_bmca), a genome-scale metabolic model of an organism or community that the file does not name. It holds 6 reactions and 7 genes.
The model file names no subsystems; reactions are grouped by the subsystem or pathway that their identifiers have in BiGG, VMH, KEGG or MetaCyc, so a group may be only a fragment of its pathway.

1. Ornithine transacetylase, EC 2.3.1.35
   N2-Acetyl-L-ornithine + L-Glutamate -> N-Acetyl-L-glutamate + Ornithine  (cytosol)
   Genes: SYNPCC7942_RS09615

2. L-alanine dehydrogenase, EC 1.4.1.1
   L-Alanine + H2O + NAD+ <-> H+ + NADH + Ammonium + Pyruvate  (cytosol)
   Genes: SYNPCC7942_RS08945

3. Citramalate synthase
   Acetyl-CoA + H2O + Pyruvate -> Citramalate + CoA + H+  (cytosol)
   Genes: SYNPCC7942_RS02185 or SYNPCC7942_RS07215

4. Citramalate dehydratase
   Citramalate <-> Citraconate + H2O  (cytosol)
   Genes: SYNPCC7942_RS09625 and SYNPCC7942_RS12945

5. 3-methylmalate hydratase, EC 4.2.1.35
   Citraconate + H2O <-> D-erythro-3-Methylmalate  (cytosol)
   Genes: SYNPCC7942_RS09625 and SYNPCC7942_RS12945

6. LL-diaminopimelate aminotransferase, EC 2.6.1.83
   L-Glutamate + H2O + H+ + 2,3,4,5-Tetrahydrodipicolinate -> LL-2,6-Diaminoheptanedioate + 2-Oxoglutarate  (cytosol)
   Genes: SYNPCC7942_RS04400